Pyruvate Metabolism in an organism or community that the file does not name
Subsystem of MD3 (SystemsBioinformatics/pub-data), a genome-scale metabolic model of an organism or community that the file does not name. It holds 3 reactions and 4 genes.

reaction | equation | compartment | EC | gene rule | PMID
Acetate kinase | Acetate + ATP <=> Acetyl phosphate + ADP | cytosol | 2.7.2.1, 2.7.2.15 | BP0702 or BP1003 | -
Acetyl-CoA synthetase | Acetate + ATP + Coenzyme A => Acetyl-CoA + AMP + Diphosphate | cytosol | 6.2.1.1 | BP2409 | -
Oxaloacetate decarboxylase sodium pump | H+ [cytosol] + 2 Sodium [cytosol] + Oxaloacetate [cytosol] => CO2 [cytosol] + 2 Sodium [periplasm] + Pyruvate [cytosol] | several | - | BP0884 | -